Glycerophospholipid metabolism in Acinetobacter baumannii AB 1595 8 (part 2 of 2)
Subsystem of AGORA2 Acinetobacter baumannii AB 1595 8, a genome-scale metabolic model of Acinetobacter baumannii AB 1595 8, version 2.01. It holds 182 reactions and 24 genes.

96. isotetradecanoyl-phosphatidate cytidylyltransferase, EC 2.7.7.41
   CTP + proton + 1,2-diisotetradecanoyl-sn-glycerol 3-phosphate (12-methyl-tridecanoyl, iso-C14) => CDP-1,2-diisotetradecanoylglycerol (12-methyl-tridecanoyl, iso-C14) + Diphosphate  (cytosol)
   Genes: B744_RS0104360

97. isotetradecanoyl-CDPdiacylglycerolsn-glycerol-3-phosphate 3-phosphatidyltransferase, EC 2.7.8.5
   CDP-1,2-diisotetradecanoylglycerol (12-methyl-tridecanoyl, iso-C14) + Glycerol 3-phosphate => CMP + proton + Phosphatidylglycerophosphate (12-methyltridecanoyl, iso-C14)  (cytosol)
   Genes: B744_RS0103035

98. isotetradecanoyl-Phosphatidylglycerophosphate phosphohydrolase, EC 3.1.3.27
   Water + Phosphatidylglycerophosphate (12-methyltridecanoyl, iso-C14) => Phosphatidylglycerol (12-methyltridecanoyl, iso-C14) + hydrogenphosphate  (cytosol)
   Genes: B744_RS0107095

99. isotetradecanoyl-CDPdiacylglycerol-serine O-phosphatidyltransferase, EC 2.7.8.8
   CDP-1,2-diisotetradecanoylglycerol (12-methyl-tridecanoyl, iso-C14) + L-serine => CMP + proton + Phosphatidylserine (12-methyl-tridecanoyl, iso-C14)  (cytosol)
   Genes: B744_RS0115165

100. isotetradecanoyl-phosphatidylserine decarboxylase, EC 4.1.1.65
   proton + Phosphatidylserine (12-methyl-tridecanoyl, iso-C14) => Carbon dioxide + Phosphatidylethanolamine (12-methyl-tridecanoyl, iso-C14)  (cytosol)
   Genes: B744_RS0107155

101. isopentadecanoyl-glycerol-3-phosphate O-acyltransferase, EC 2.3.1.15
   Glycerol 3-phosphate + proton + fa3coa,Iso-C15:0 CoA Isopentadecanoyl-CoA => 1-isopentadecanoyl-sn-glycerol 3-phosphate (13-methyl-tetradecanoyl, iso-C15) + Coenzyme A  (cytosol)
   Genes: B744_RS0113185

102. isopentadecanoyl-1-acylglycerol-3-phosphate O-acyltransferase, EC 2.3.1.51
   1-isopentadecanoyl-sn-glycerol 3-phosphate (13-methyl-tetradecanoyl, iso-C15) + fa3coa,Iso-C15:0 CoA Isopentadecanoyl-CoA => Coenzyme A + proton + 1,2-diisopentadecanoyl-sn-glycerol 3-phosphate (13-methyl-tetradecanoyl, iso-C15)  (cytosol)
   Genes: B744_RS0119365 or B744_RS0100135

103. isopentadecanoyl-phosphatidate cytidylyltransferase, EC 2.7.7.41
   CTP + proton + 1,2-diisopentadecanoyl-sn-glycerol 3-phosphate (13-methyl-tetradecanoyl, iso-C15) => CDP-1,2-diisopentadecanoylglycerol (13-methyl-tetradecanoyl, iso-C15) + Diphosphate  (cytosol)
   Genes: B744_RS0104360

104. isopentadecanoyl-CDPdiacylglycerolsn-glycerol-3-phosphate 3-phosphatidyltransferase, EC 2.7.8.5
   CDP-1,2-diisopentadecanoylglycerol (13-methyl-tetradecanoyl, iso-C15) + Glycerol 3-phosphate => CMP + proton + Phosphatidylglycerophosphate (13-methyltetradecanoyl, iso-C15)  (cytosol)
   Genes: B744_RS0103035

105. isopentadecanoyl-Phosphatidylglycerophosphate phosphohydrolase, EC 3.1.3.27
   Water + Phosphatidylglycerophosphate (13-methyltetradecanoyl, iso-C15) => Phosphatidylglycerol (13-methyltetradecanoyl, iso-C15) + hydrogenphosphate  (cytosol)
   Genes: B744_RS0107095

106. isopentadecanoyl-CDPdiacylglycerol-serine O-phosphatidyltransferase, EC 2.7.8.8
   CDP-1,2-diisopentadecanoylglycerol (13-methyl-tetradecanoyl, iso-C15) + L-serine => CMP + proton + Phosphatidylserine (13-methyl-tetradecanoyl, iso-C15)  (cytosol)
   Genes: B744_RS0115165

107. isopentadecanoyl-phosphatidylserine decarboxylase, EC 4.1.1.65
   proton + Phosphatidylserine (13-methyl-tetradecanoyl, iso-C15) => Carbon dioxide + Phosphatidylethanolamine (13-methyl-tetradecanoyl, iso-C15)  (cytosol)
   Genes: B744_RS0107155

108. isohexadecanoyl-glycerol-3-phosphate O-acyltransferase, EC 2.3.1.15
   Glycerol 3-phosphate + proton + fa6coa,Iso-C16:0 CoA Isohexadecanoyl-CoA => 1-isohexadecanoyl-sn-glycerol 3-phosphate (14-methyl-pentadecanoyl, iso-C16) + Coenzyme A  (cytosol)
   Genes: B744_RS0113185

109. isohexadecanoyl-1-acylglycerol-3-phosphate O-acyltransferase, EC 2.3.1.51
   1-isohexadecanoyl-sn-glycerol 3-phosphate (14-methyl-pentadecanoyl, iso-C16) + fa6coa,Iso-C16:0 CoA Isohexadecanoyl-CoA => Coenzyme A + proton + 1,2-diisohexadecanoyl-sn-glycerol 3-phosphate (14-methyl-pentadecanoyl, iso-C16)  (cytosol)
   Genes: B744_RS0100135 or B744_RS0119365

110. isohexadecanoyl-phosphatidate cytidylyltransferase, EC 2.7.7.41
   CTP + proton + 1,2-diisohexadecanoyl-sn-glycerol 3-phosphate (14-methyl-pentadecanoyl, iso-C16) => CDP-1,2-diisohexadecanoylglycerol (14-methyl-pentadecanoyl, iso-C16) + Diphosphate  (cytosol)
   Genes: B744_RS0104360

111. isohexadecanoyl-CDPdiacylglycerolsn-glycerol-3-phosphate 3-phosphatidyltransferase, EC 2.7.8.5
   CDP-1,2-diisohexadecanoylglycerol (14-methyl-pentadecanoyl, iso-C16) + Glycerol 3-phosphate => CMP + proton + Phosphatidylglycerophosphate (14-methylpentadecanoyl, iso-C16)  (cytosol)
   Genes: B744_RS0103035

112. isohexadecanoyl-Phosphatidylglycerophosphate phosphohydrolase, EC 3.1.3.27
   Water + Phosphatidylglycerophosphate (14-methylpentadecanoyl, iso-C16) => Phosphatidylglycerol (14-methylpentadecanoyl, iso-C16) + hydrogenphosphate  (cytosol)
   Genes: B744_RS0107095

113. isohexadecanoyl-CDPdiacylglycerol-serine O-phosphatidyltransferase, EC 2.7.8.8
   CDP-1,2-diisohexadecanoylglycerol (14-methyl-pentadecanoyl, iso-C16) + L-serine => CMP + proton + Phosphatidylserine (14-methyl-pentadecanoyl, iso-C16)  (cytosol)
   Genes: B744_RS0115165

114. isohexadecanoyl-phosphatidylserine decarboxylase, EC 4.1.1.65
   proton + Phosphatidylserine (14-methyl-pentadecanoyl, iso-C16) => Carbon dioxide + Phosphatidylethanolamine (14-methyl-pentadecanoyl, iso-C16)  (cytosol)
   Genes: B744_RS0107155

115. isoheptadecanoyl-glycerol-3-phosphate O-acyltransferase, EC 2.3.1.15
   Glycerol 3-phosphate + fa11coa, Iso-C17:0 CoA Isoheptadecanoyl-CoA => 1-isoheptadecanoyl-sn-glycerol 3-phosphate (15-methyl-hexadecanoyl, iso-C17) + Coenzyme A  (cytosol)
   Genes: B744_RS0113185

116. isoheptadecanoyl-1-acylglycerol-3-phosphate O-acyltransferase, EC 2.3.1.51
   1-isoheptadecanoyl-sn-glycerol 3-phosphate (15-methyl-hexadecanoyl, iso-C17) + fa11coa, Iso-C17:0 CoA Isoheptadecanoyl-CoA => Coenzyme A + 1,2-diisoheptadecanoyl-sn-glycerol 3-phosphate (15-methyl-hexadecanoyl, iso-C17)  (cytosol)
   Genes: B744_RS0100135 or B744_RS0119365

117. isoheptadecanoyl-phosphatidate cytidylyltransferase, EC 2.7.7.41
   CTP + proton + 1,2-diisoheptadecanoyl-sn-glycerol 3-phosphate (15-methyl-hexadecanoyl, iso-C17) => CDP-1,2-diisoheptadecanoylglycerol (15-methyl-hexadecanoyl, iso-C17) + Diphosphate  (cytosol)
   Genes: B744_RS0104360

118. isoheptadecanoyl-CDPdiacylglycerolsn-glycerol-3-phosphate 3-phosphatidyltransferase, EC 2.7.8.5
   CDP-1,2-diisoheptadecanoylglycerol (15-methyl-hexadecanoyl, iso-C17) + Glycerol 3-phosphate => CMP + proton + Phosphatidylglycerophosphate (15-methyl-hexadecanoyl, iso-C17)  (cytosol)
   Genes: B744_RS0103035

119. isoheptadecanoyl-Phosphatidylglycerophosphate phosphohydrolase, EC 3.1.3.27
   Water + Phosphatidylglycerophosphate (15-methyl-hexadecanoyl, iso-C17) => Phosphatidylglycerol (15-methyl-hexadecanoyl, iso-C17) + hydrogenphosphate  (cytosol)
   Genes: B744_RS0107095

120. isoheptadecanoyl-CDPdiacylglycerol-serine O-phosphatidyltransferase, EC 2.7.8.8
   CDP-1,2-diisoheptadecanoylglycerol (15-methyl-hexadecanoyl, iso-C17) + L-serine => CMP + proton + Phosphatidylserine (15-methyl-hexadecanoyl, iso-C17)  (cytosol)
   Genes: B744_RS0115165

121. isoheptadecanoyl-phosphatidylserine decarboxylase, EC 4.1.1.65
   proton + Phosphatidylserine (15-methyl-hexadecanoyl, iso-C17) => Carbon dioxide + Phosphatidylethanolamine (15-methyl-hexadecanoyl, iso-C17)  (cytosol)
   Genes: B744_RS0107155

122. Glycerol-3-Phosphate Dehydrogenase (NAD), EC 1.1.1.94
   Glycerol 3-phosphate + Nicotinamide adenine dinucleotide <=> Dihydroxyacetone phosphate + proton + Nicotinamide adenine dinucleotide - reduced  (cytosol)
   Genes: B744_RS0112620

123. Alkaline Phosphatase, EC 3.1.3.1
   Dihydroxyacetone phosphate + Water => glycerone + hydrogenphosphate  (cytosol)
   Genes: B744_RS0110990

124. glycerol-3-phosphate dehydrogenase (NADP), EC 1.1.1.94
   Glycerol 3-phosphate + Nicotinamide adenine dinucleotide phosphate => Dihydroxyacetone phosphate + proton + Nicotinamide adenine dinucleotide phosphate - reduced  (cytosol)
   Genes: B744_RS0112620

125. glycerol-3-phosphate dehydrogenase (ubiquinone-8), EC 1.1.99.5
   Glycerol 3-phosphate + Ubiquinone-8 => Dihydroxyacetone phosphate + Ubiquinol-8  (cytosol)
   Genes: B744_RS0105995

126. glycerol-3-phosphate dehydrogenase (menaquinone-8), EC 1.1.99.5
   Glycerol 3-phosphate + Menaquinone 8 => Dihydroxyacetone phosphate + Menaquinol 8  (cytosol)
   Genes: B744_RS0105995

127. glycerol-3-phosphate dehydrogenase (demethylmenaquinone-8), EC 1.1.99.5
   2-Demethylmenaquinone 8 + Glycerol 3-phosphate => 2-Demethylmenaquinol 8 + Dihydroxyacetone phosphate  (cytosol)
   Genes: B744_RS0105995

128. glycerol 3 phosphate dehydrogenase FAD irreversible
   Flavin adenine dinucleotide oxidized + Glycerol 3-phosphate => Dihydroxyacetone phosphate + Flavin adenine dinucleotide reduced  (cytosol)
   Genes: B744_RS0105995

129. Phosphatidylserine syntase (n-C14:0), EC 2.7.8.8
   CDP-1,2-ditetradecanoylglycerol + L-serine => CMP + proton + phosphatidylserine (ditetradecanoyl, n-C14:0)  (cytosol)
   Genes: B744_RS0115165

130. Phosphatidylserine decarboxylase (n-C14:0), EC 4.1.1.65
   proton + phosphatidylserine (ditetradecanoyl, n-C14:0) => Carbon dioxide + phosphatidylethanolamine (ditetradecanoyl, n-C14:0)  (cytosol)
   Genes: B744_RS0107155

131. 6-carboxyhexanoate-CoA ligase, EC 6.2.1.14
   ATP + Coenzyme A + Pimelate => AMP + Pimeloyl-CoA + Diphosphate  (cytosol)

132. diacylglycerol kinase (n-C12:0), EC 2.7.1.107
   1,2-Diacyl-sn-glycerol (didodecanoyl, n-C12:0) + ATP => ADP + proton + 1,2-didodecanoyl-sn-glycerol 3-phosphate  (cytosol)
   Genes: B744_RS0105960

133. diacylglycerol kinase (n-C14:0), EC 2.7.1.107
   1,2-Diacyl-sn-glycerol (ditetradecanoyl, n-C14:0) + ATP => ADP + proton + 1,2-ditetradecanoyl-sn-glycerol 3-phosphate  (cytosol)
   Genes: B744_RS0105960

134. diacylglycerol kinase (n-C14:1), EC 2.7.1.107
   1,2-Diacyl-sn-glycerol (ditetradec-7-enoyl, n-C14:1) + ATP => ADP + proton + 1,2-ditetradec-7-enoyl-sn-glycerol 3-phosphate  (cytosol)
   Genes: B744_RS0105960

135. diacylglycerol kinase (n-C16:0), EC 2.7.1.107
   1,2-Diacyl-sn-glycerol (dihexadecanoyl, n-C16:0) + ATP => ADP + proton + 1,2-dihexadecanoyl-sn-glycerol 3-phosphate  (cytosol)
   Genes: B744_RS0105960

136. diacylglycerol kinase (n-C16:1), EC 2.7.1.107
   1,2-Diacyl-sn-glycerol (dihexadec-9-enoyl, n-C16:1) + ATP => ADP + proton + 1,2-dihexadec-9-enoyl-sn-glycerol 3-phosphate  (cytosol)
   Genes: B744_RS0105960

137. diacylglycerol kinase (n-C18:0), EC 2.7.1.107
   1,2-Diacyl-sn-glycerol (dioctadecanoyl, n-C18:0) + ATP => ADP + proton + 1,2-dioctadecanoyl-sn-glycerol 3-phosphate  (cytosol)
   Genes: B744_RS0105960

138. diacylglycerol kinase (n-C18:1), EC 2.7.1.107
   1,2-Diacyl-sn-glycerol (dioctadec-11-enoyl, n-C18:1) + ATP => ADP + proton + 1,2-dioctadec-11-enoyl-sn-glycerol 3-phosphate  (cytosol)
   Genes: B744_RS0105960

139. Glycerophosphodiester Phosphodiesterase (Glycerophosphocholine), EC 3.1.4.2, 3.1.4.46
   sn-Glycero-3-phosphocholine + Water => Choline + Glycerol 3-phosphate + proton  (cytosol)
   Genes: B744_RS0100285 or B744_RS0105950 or B744_RS0108910

140. anteisoheptadecanoyl-Diacylglycerol kinase, EC 2.7.1.107
   1,2-Dianteisoheptadecanoyl-sn-glycerol + ATP => ADP + proton + 1,2-dianteisoheptadecanoyl-sn-glycerol 3-phosphate (14-methyl-hexadecanoyl, anteiso-C17)  (cytosol)
   Genes: B744_RS0105960

141. anteisopentadecanoyl-Diacylglycerol kinase, EC 2.7.1.107
   1,2-Dianteisopentadecanoyl-sn-glycerol + ATP => ADP + proton + 1,2-dianteisopentadecanoyl-sn-glycerol 3-phosphate (12-methyl-tetradecanoyl, anteiso-C15)  (cytosol)
   Genes: B744_RS0105960

142. isoheptadecanoyl-Diacylglycerol kinase, EC 2.7.1.107
   1,2-Diisoheptadecanoyl-sn-glycerol + ATP => ADP + proton + 1,2-diisoheptadecanoyl-sn-glycerol 3-phosphate (15-methyl-hexadecanoyl, iso-C17)  (cytosol)
   Genes: B744_RS0105960

143. isohexadecanoyl-Diacylglycerol kinase, EC 2.7.1.107
   1,2-Diisohexadecanoyl-sn-glycerol + ATP => ADP + proton + 1,2-diisohexadecanoyl-sn-glycerol 3-phosphate (14-methyl-pentadecanoyl, iso-C16)  (cytosol)
   Genes: B744_RS0105960

144. isopentadecanoyl-Diacylglycerol kinase, EC 2.7.1.107
   1,2-Diisopentadecanoyl-sn-glycerol + ATP => ADP + proton + 1,2-diisopentadecanoyl-sn-glycerol 3-phosphate (13-methyl-tetradecanoyl, iso-C15)  (cytosol)
   Genes: B744_RS0105960

145. isotetradecanoyl-Diacylglycerol kinase, EC 2.7.1.107
   1,2-Diisotetradecanoyl-sn-glycerol + ATP => ADP + proton + 1,2-diisotetradecanoyl-sn-glycerol 3-phosphate (12-methyl-tridecanoyl, iso-C14)  (cytosol)
   Genes: B744_RS0105960

146. Lysophospholipase L1 (2-acylglycerophosphoethanolamine, n-C12:0), EC 3.1.1.5
   1-Acyl-sn-glycero-3-phosphoethanolamine (n-C12:0) + Water => laurate + sn-Glycero-3-phosphoethanolamine + proton  (cytosol)
   Genes: B744_RS0102670 or B744_RS0113850 or B744_RS0101890 or B744_RS0119710

147. Glycerophosphodiester phosphodiesterase (Glycerophosphoethanolamine), EC 3.1.4.46
   sn-Glycero-3-phosphoethanolamine + Water => Ethanolamine + Glycerol 3-phosphate + proton  (cytosol)
   Genes: B744_RS0100285 or B744_RS0105950 or B744_RS0108910

148. Lysophospholipase L1 (2-acylglycerophosphoethanolamine, n-C14:0), EC 3.1.1.5
   1-Acyl-sn-glycero-3-phosphoethanolamine (n-C14:0) + Water => sn-Glycero-3-phosphoethanolamine + proton + tetradecanoate (n-C14:0)  (cytosol)
   Genes: B744_RS0102670 or B744_RS0119710 or B744_RS0101890 or B744_RS0113850

149. Lysophospholipase L1 (2-acylglycerophosphoethanolamine, n-C14:1), EC 3.1.1.5
   1-Acyl-sn-glycero-3-phosphoethanolamine (n-C14:1) + Water => sn-Glycero-3-phosphoethanolamine + proton + tetradecenoate (n-C14:1)  (cytosol)
   Genes: B744_RS0101890 or B744_RS0119710 or B744_RS0113850 or B744_RS0102670

150. Lysophospholipase L1 (2-acylglycerophosphoethanolamine, n-C16:0), EC 3.1.1.5
   1-Acyl-sn-glycero-3-phosphoethanolamine (n-C16:0) + Water => sn-Glycero-3-phosphoethanolamine + proton + Hexadecanoate (n-C16:0)  (cytosol)
   Genes: B744_RS0113850 or B744_RS0119710 or B744_RS0101890 or B744_RS0102670

151. Lysophospholipase L1 (2-acylglycerophosphoethanolamine, n-C16:1), EC 3.1.1.5
   1-Acyl-sn-glycero-3-phosphoethanolamine (n-C16:1) + Water => sn-Glycero-3-phosphoethanolamine + proton + Hexadecenoate (n-C16:1)  (cytosol)
   Genes: B744_RS0102670 or B744_RS0113850 or B744_RS0101890 or B744_RS0119710

152. Lysophospholipase L1 (2-acylglycerophosphoethanolamine, n-C18:0), EC 3.1.1.5
   1-Acyl-sn-glycero-3-phosphoethanolamine (n-C18:0) + Water => sn-Glycero-3-phosphoethanolamine + proton + octadecanoate (n-C18:0)  (cytosol)
   Genes: B744_RS0101890 or B744_RS0119710 or B744_RS0113850 or B744_RS0102670

153. Lysophospholipase L1 (2-acylglycerophosphoethanolamine, n-C18:1), EC 3.1.1.5
   1-Acyl-sn-glycero-3-phosphoethanolamine (n-C18:1) + Water => sn-Glycero-3-phosphoethanolamine + proton + octadecenoate (n-C18:1)  (cytosol)
   Genes: B744_RS0102670 or B744_RS0119710 or B744_RS0101890 or B744_RS0113850

154. Lysophospholipase L1 (2-acylglycerophosphoglycerol, n-C12:0), EC 3.1.1.5
   1-Acyl-sn-glycero-3-phosphoglycerol (n-C12:0) + Water => laurate + Glycerophosphoglycerol + proton  (cytosol)
   Genes: B744_RS0113850 or B744_RS0101890 or B744_RS0119710 or B744_RS0102670

155. Glycerophosphodiester phosphodiesterase (Glycerophosphoglycerol), EC 3.1.4.46
   Glycerophosphoglycerol + Water => Glycerol 3-phosphate + Glycerol + proton  (cytosol)
   Genes: B744_RS0100285 or B744_RS0105950 or B744_RS0108910

156. Lysophospholipase L1 (2-acylglycerophosphoglycerol, n-C14:0), EC 3.1.1.5
   1-Acyl-sn-glycero-3-phosphoglycerol (n-C14:0) + Water => Glycerophosphoglycerol + proton + tetradecanoate (n-C14:0)  (cytosol)
   Genes: B744_RS0113850 or B744_RS0101890 or B744_RS0119710 or B744_RS0102670

157. Lysophospholipase L1 (2-acylglycerophosphoglycerol, n-C14:1), EC 3.1.1.5
   1-Acyl-sn-glycero-3-phosphoglycerol (n-C14:1) + Water => Glycerophosphoglycerol + proton + tetradecenoate (n-C14:1)  (cytosol)
   Genes: B744_RS0113850 or B744_RS0119710 or B744_RS0101890 or B744_RS0102670

158. Lysophospholipase L1 (2-acylglycerophosphoglycerol, n-C16:0), EC 3.1.1.5
   1-Acyl-sn-glycero-3-phosphoglycerol (n-C16:0) + Water => Glycerophosphoglycerol + proton + Hexadecanoate (n-C16:0)  (cytosol)
   Genes: B744_RS0113850 or B744_RS0101890 or B744_RS0119710 or B744_RS0102670

159. Lysophospholipase L1 (2-acylglycerophosphoglycerol, n-C16:1), EC 3.1.1.5
   1-Acyl-sn-glycero-3-phosphoglycerol (n-C16:1) + Water => Glycerophosphoglycerol + proton + Hexadecenoate (n-C16:1)  (cytosol)
   Genes: B744_RS0102670 or B744_RS0113850 or B744_RS0101890 or B744_RS0119710

160. Lysophospholipase L1 (2-acylglycerophosphoglycerol, n-C18:0), EC 3.1.1.5
   1-Acyl-sn-glycero-3-phosphoglycerol (n-C18:0) + Water => Glycerophosphoglycerol + proton + octadecanoate (n-C18:0)  (cytosol)
   Genes: B744_RS0102670 or B744_RS0101890 or B744_RS0119710 or B744_RS0113850

161. Lysophospholipase L1 (2-acylglycerophosphoglycerol, n-C18:1), EC 3.1.1.5
   1-Acyl-sn-glycero-3-phosphoglycerol (n-C18:1) + Water => Glycerophosphoglycerol + proton + octadecenoate (n-C18:1)  (cytosol)
   Genes: B744_RS0102670 or B744_RS0119710 or B744_RS0101890 or B744_RS0113850

162. Lysophospholipase L2 (2-acylglycerophosphotidate, n-C12:0), EC 3.1.1.5
   2-dodecanoyl-sn-glycerol 3-phosphate + Water => laurate + Glycerol 3-phosphate + 2 proton  (cytosol)
   Genes: B744_RS0102670 or B744_RS0101890 or B744_RS0119710 or B744_RS0113850

163. Lysophospholipase L2 (2-acylglycerophosphotidate, n-C14:0), EC 3.1.1.5
   2-tetradecanoyl-sn-glycerol 3-phosphate + Water => Glycerol 3-phosphate + 2 proton + tetradecanoate (n-C14:0)  (cytosol)
   Genes: B744_RS0102670 or B744_RS0101890 or B744_RS0119710 or B744_RS0113850

164. Lysophospholipase L2 (2-acylglycerophosphotidate, n-C14:1), EC 3.1.1.5
   2-tetradec-7-enoyl-sn-glycerol 3-phosphate + Water => Glycerol 3-phosphate + 2 proton + tetradecenoate (n-C14:1)  (cytosol)
   Genes: B744_RS0113850 or B744_RS0119710 or B744_RS0101890 or B744_RS0102670

165. Lysophospholipase L2 (2-acylglycerophosphotidate, n-C16:0), EC 3.1.1.5
   2-hexadecanoyl-sn-glycerol 3-phosphate + Water => Glycerol 3-phosphate + 2 proton + Hexadecanoate (n-C16:0)  (cytosol)
   Genes: B744_RS0102670 or B744_RS0119710 or B744_RS0101890 or B744_RS0113850

166. Lysophospholipase L2 (2-acylglycerophosphotidate, n-C16:1), EC 3.1.1.5
   2-hexadec-9-enoyl-sn-glycerol 3-phosphate + Water => Glycerol 3-phosphate + 2 proton + Hexadecenoate (n-C16:1)  (cytosol)
   Genes: B744_RS0102670 or B744_RS0119710 or B744_RS0101890 or B744_RS0113850

167. Lysophospholipase L2 (2-acylglycerophosphotidate, n-C18:0), EC 3.1.1.5
   2-octadecanoyl-sn-glycerol 3-phosphate + Water => Glycerol 3-phosphate + 2 proton + octadecanoate (n-C18:0)  (cytosol)
   Genes: B744_RS0113850 or B744_RS0101890 or B744_RS0119710 or B744_RS0102670

168. Lysophospholipase L2 (2-acylglycerophosphotidate, n-C18:1), EC 3.1.1.5
   2-octadec-11-enoyl-sn-glycerol 3-phosphate + Water => Glycerol 3-phosphate + 2 proton + octadecenoate (n-C18:1)  (cytosol)
   Genes: B744_RS0102670 or B744_RS0101890 or B744_RS0119710 or B744_RS0113850

169. Lysophospholipase L2 (2-acylglycerophosphoethanolamine, n-C12:0), EC 3.1.1.5
   2-Acyl-sn-glycero-3-phosphoethanolamine (n-C12:0) + Water => laurate + sn-Glycero-3-phosphoethanolamine + proton  (cytosol)
   Genes: B744_RS0102670 or B744_RS0113850 or B744_RS0119710 or B744_RS0101890

170. Lysophospholipase L2 (2-acylglycerophosphoethanolamine, n-C14:0), EC 3.1.1.5
   2-Acyl-sn-glycero-3-phosphoethanolamine (n-C14:0) + Water => sn-Glycero-3-phosphoethanolamine + proton + tetradecanoate (n-C14:0)  (cytosol)
   Genes: B744_RS0113850 or B744_RS0101890 or B744_RS0119710 or B744_RS0102670

171. Lysophospholipase L2 (2-acylglycerophosphoethanolamine, n-C14:1), EC 3.1.1.5
   2-Acyl-sn-glycero-3-phosphoethanolamine (n-C14:1) + Water => sn-Glycero-3-phosphoethanolamine + proton + tetradecenoate (n-C14:1)  (cytosol)
   Genes: B744_RS0113850 or B744_RS0101890 or B744_RS0119710 or B744_RS0102670

172. Lysophospholipase L2 (2-acylglycerophosphoethanolamine, n-C16:0), EC 3.1.1.5
   2-Acyl-sn-glycero-3-phosphoethanolamine (n-C16:0) + Water => sn-Glycero-3-phosphoethanolamine + proton + Hexadecanoate (n-C16:0)  (cytosol)
   Genes: B744_RS0102670 or B744_RS0113850 or B744_RS0101890 or B744_RS0119710

173. Lysophospholipase L2 (2-acylglycerophosphoethanolamine, n-C16:1), EC 3.1.1.5
   2-Acyl-sn-glycero-3-phosphoethanolamine (n-C16:1) + Water => sn-Glycero-3-phosphoethanolamine + proton + Hexadecenoate (n-C16:1)  (cytosol)
   Genes: B744_RS0101890 or B744_RS0119710 or B744_RS0113850 or B744_RS0102670

174. Lysophospholipase L2 (2-acylglycerophosphoethanolamine, n-C18:0), EC 3.1.1.5
   2-Acyl-sn-glycero-3-phosphoethanolamine (n-C18:0) + Water => sn-Glycero-3-phosphoethanolamine + proton + octadecanoate (n-C18:0)  (cytosol)
   Genes: B744_RS0101890 or B744_RS0119710 or B744_RS0113850 or B744_RS0102670

175. Lysophospholipase L2 (2-acylglycerophosphoethanolamine, n-C18:1), EC 3.1.1.5
   2-Acyl-sn-glycero-3-phosphoethanolamine (n-C18:1) + Water => sn-Glycero-3-phosphoethanolamine + proton + octadecenoate (n-C18:1)  (cytosol)
   Genes: B744_RS0102670 or B744_RS0119710 or B744_RS0101890 or B744_RS0113850

176. Lysophospholipase L2 (2-acylglycerophosphoglycerol, n-C12:0), EC 3.1.1.5
   2-Acyl-sn-glycero-3-phosphoglycerol (n-C12:0) + Water => laurate + Glycerophosphoglycerol + proton  (cytosol)
   Genes: B744_RS0101890 or B744_RS0119710 or B744_RS0113850 or B744_RS0102670

177. Lysophospholipase L2 (2-acylglycerophosphoglycerol, n-C14:0), EC 3.1.1.5
   2-Acyl-sn-glycero-3-phosphoglycerol (n-C14:0) + Water => Glycerophosphoglycerol + proton + tetradecanoate (n-C14:0)  (cytosol)
   Genes: B744_RS0102670 or B744_RS0119710 or B744_RS0101890 or B744_RS0113850

178. Lysophospholipase L2 (2-acylglycerophosphoglycerol, n-C14:1), EC 3.1.1.5
   2-Acyl-sn-glycero-3-phosphoglycerol (n-C14:1) + Water => Glycerophosphoglycerol + proton + tetradecenoate (n-C14:1)  (cytosol)
   Genes: B744_RS0113850 or B744_RS0119710 or B744_RS0101890 or B744_RS0102670

179. Lysophospholipase L2 (2-acylglycerophosphoglycerol, n-C16:0), EC 3.1.1.5
   2-Acyl-sn-glycero-3-phosphoglycerol (n-C16:0) + Water => Glycerophosphoglycerol + proton + Hexadecanoate (n-C16:0)  (cytosol)
   Genes: B744_RS0113850 or B744_RS0101890 or B744_RS0119710 or B744_RS0102670

180. Lysophospholipase L2 (2-acylglycerophosphoglycerol, n-C16:1), EC 3.1.1.5
   2-Acyl-sn-glycero-3-phosphoglycerol (n-C16:1) + Water => Glycerophosphoglycerol + proton + Hexadecenoate (n-C16:1)  (cytosol)
   Genes: B744_RS0102670 or B744_RS0101890 or B744_RS0119710 or B744_RS0113850

181. Lysophospholipase L2 (2-acylglycerophosphoglycerol, n-C18:0), EC 3.1.1.5
   2-Acyl-sn-glycero-3-phosphoglycerol (n-C18:0) + Water => Glycerophosphoglycerol + proton + octadecanoate (n-C18:0)  (cytosol)
   Genes: B744_RS0102670 or B744_RS0101890 or B744_RS0119710 or B744_RS0113850

182. Lysophospholipase L2 (2-acylglycerophosphoglycerol, n-C18:1), EC 3.1.1.5
   2-Acyl-sn-glycero-3-phosphoglycerol (n-C18:1) + Water => Glycerophosphoglycerol + proton + octadecenoate (n-C18:1)  (cytosol)
   Genes: B744_RS0119710 or B744_RS0101890 or B744_RS0113850 or B744_RS0102670